One subsystem of Model Exported from COBRA Toolbox (hongzhonglu/yeast_GEM_multi_omics_analysis), a genome-scale metabolic model of Saccharomyces cerevisiae S288C: 31 reactions and 4 genes.

1. ADP/ATP transporter
   ADP (s_0399) + ATP (s_0434) + H+ (s_0801) -> ADP (s_0394) + ATP (s_0439) + H+ (s_0794)  (cytoplasm)
   Genes: ANT1

2. AMP/ATP transporter
   AMP (s_0426) + ATP (s_0434) + H+ (s_0801) -> AMP (s_0423) + ATP (s_0439) + H+ (s_0794)  (cytoplasm)
   Genes: ANT1

3. 4-hydroxy-2-oxoglutarate transport
   4-hydroxy-2-oxoglutarate (s_0282) <-> 4-hydroxy-2-oxoglutarate (s_0284)  (cytoplasm)

4. acetylcarnitine transport
   O-acetylcarnitine (s_1237) -> O-acetylcarnitine (s_1235)  (cytoplasm)

5. AKG transporter, peroxisome
   2-oxoglutarate (s_0180) <-> 2-oxoglutarate (s_0184)  (cytoplasm)

6. aspartate-glutamate transporter
   L-aspartate (s_0973) + L-glutamate (s_0995) <-> L-aspartate (s_0976) + L-glutamate (s_0991)  (cytoplasm)

7. carnitine transport
   (R)-carnitine (s_0021) -> (R)-carnitine (s_0024)  (cytoplasm)

8. carnitine-acetylcarnitine carrier
   (R)-carnitine (s_0021) + O-acetylcarnitine (s_1237) -> (R)-carnitine (s_0024) + O-acetylcarnitine (s_1235)  (cytoplasm)

9. CO2 transport
   CO2 (s_0456) <-> CO2 (s_0462)  (cytoplasm)

10. coenzyme A transport
   CoA (s_0534) <-> CoA (s_0529)  (cytoplasm)

11. diphosphate transport
   diphosphate (s_0633) <-> diphosphate (s_0638)  (cytoplasm)

12. fatty acid transport
   decanoate (s_0595) <-> decanoate (s_0600)  (cytoplasm)
   Genes: FAT1

13. fatty acid transport
   palmitoleate (s_1293) <-> palmitoleate (s_1298)  (cytoplasm)
   Genes: FAT1

14. fatty acid transport
   octanoate (s_1248) <-> octanoate (s_1253)  (cytoplasm)

15. glyoxylate transport
   glyoxylate (s_0779) <-> glyoxylate (s_0781)  (cytoplasm)

16. H+ diffusion
   H+ (s_0794) <-> H+ (s_0801)  (cytoplasm)

17. L-erythro-4-hydroxyglutamate transport
   erythro-4-hydroxy-L-glutamic acid (s_0677) <-> erythro-4-hydroxy-L-glutamic acid (s_0679)  (cytoplasm)

18. NMN transport
   NMN (s_1224) <-> NMN (s_1228)  (cytoplasm)

19. O2 transport
   oxygen (s_1275) <-> oxygen (s_1279)  (cytoplasm)

20. oxidized thioredoxin transport
   TRX1 disulphide (s_1620) <-> TRX1 disulphide (s_1623)  (cytoplasm)

21. reduced thioredoxin transport
   TRX1 (s_1616) <-> TRX1 (s_1619)  (cytoplasm)

22. tyrosine transport
   L-tyrosine (s_1051) <-> L-tyrosine (s_1054)  (cytoplasm)

23. water diffusion
   H2O (s_0803) <-> H2O (s_0809)  (cytoplasm)

24. fatty acyl-CoA transport via ABC system (C26:0)
   ATP + H2O + hexacosanoyl-CoA -> ADP + H+ + hexacosanoyl-CoA + phosphate  (cytoplasm)
   Genes: PXA2 and PXA1

25. butyrate (n-C4:0) transport, cytoplasm-peroxisome
   butyrate (s_2828) <-> butyrate (s_2882)  (cytoplasm)

26. hexanoate (n-C6:0) transport, cytoplasm-peroxisome
   hexanoate (s_2829) <-> hexanoate (s_2883)  (cytoplasm)

27. 3-(4-hydroxyphenyl)pyruvate transport
   3-(4-hydroxyphenyl)pyruvate (s_0204) + H+ (s_0794) <-> 3-(4-hydroxyphenyl)pyruvate (s_0206) + H+ (s_0801)  (cytoplasm)

28. propionate transport, cytosol
   propionate (s_4251) <-> propionate (s_4250)  (cytoplasm)
   Note: added for FA ester pathways (PR #190)

29. citrate/isocitrate antiport
   citrate (s_0522) + isocitrate (s_0942) <-> citrate (s_0525) + isocitrate (s_0940)  (cytoplasm)

30. citrate/malate antiport
   (S)-malate (s_0066) + citrate (s_0525) <-> (S)-malate (s_0069) + citrate (s_0522)  (cytoplasm)

31. malate/oxaloacetate shuttle
   (S)-malate (s_0069) + oxaloacetate (s_1271) <-> (S)-malate (s_0066) + oxaloacetate (s_1274)  (cytoplasm)

Subsystem: Transport [c, p]